174.80 (emmamglass/PATHGENN): Tyrosine metabolism
Organism: Leptospira borgpetersenii
11 reactions and 10 genes.
The model file names no subsystems; reactions are grouped by the subsystem or pathway that their identifiers have in BiGG, VMH, KEGG or MetaCyc, so a group may be only a fragment of its pathway.
The model names genes by KEGG entries, such as lbj:LBJ_0332. These are probably homologs, not this organism's own genes.

1. 3,4-Dihydroxy-L-Phenylalanine:Oxygen 4,5-Oxidoreductase (Recyclizing), EC 1.13.11.-, 1.13.11.29
   L-Dopa + O2 -> 4-(L-Alanin-3-yl)-2-hydroxy-cis,cis-muconate 6-semialdehyde + H+  (cytosol)
   Genes: lbj:LBJ_0332

2. Adrenaline Oxidase, EC 1.4.3.4
   L-Adrenaline + H2O + O2 -> H2O2 + Methanamine + 3,4-Dihydroxymandelaldehyde  (cytosol)
   Genes: cthe:Chro_2389

3. 3,4-Dihydroxyphenylglycolaldehyde Reductase, EC 1.1.1.1
   3,4-Dihydroxymandelaldehyde + NADH + H+ <-> 3,4-Dihydroxyphenylethyleneglycol + NAD  (cytosol)
   Genes: awo:Awo_c17360 or tpe:Tpen_1516 or bxe:Bxe_C1266 or caby:Cabys_569 or lbj:LBJ_2359 or lil:LA_0325

4. Normetanephrine Oxidase, EC 1.4.3.4
   L-Normetanephrine + H2O + O2 -> 3-Methoxy-4-hydroxyphenylglycolaldehyde + NH3 + H2O2  (cytosol)
   Genes: cthe:Chro_2389

5. 4-(2-Aminoethyl)-1,2-benzenediol:oxygen, EC 1.4.3.21, 1.4.3.4, 1.4.3.6
   Dopamine + H2O + O2 -> Protocatechuatealdehyde + NH3 + H2O2  (cytosol)
   Genes: cthe:Chro_2389

6. Tyramine:oxygen oxidoreductase(deaminating)(flavin-containing), EC 1.4.3.21, 1.4.3.4, 1.4.3.6
   Tyramine + H2O + O2 -> 4-Hydroxyphenylacetaldehyde + NH3 + H2O2  (cytosol)
   Genes: cthe:Chro_2389

7. Metanephrine Oxidase, EC 1.4.3.4
   L-Metanephrine + H2O + O2 -> H2O2 + Methanamine + 3-Methoxy-4-hydroxyphenylglycolaldehyde  (cytosol)
   Genes: cthe:Chro_2389

8. 3-Methoxytyramine:Oxygen Oxidoreductase (Deaminating) (Copper-Containing), EC 1.4.3.4
   3-Methoxytyramine + H2O + O2 -> 3-Methoxy-4-hydroxyphenylacetaldehyde + NH3 + H2O2  (cytosol)
   Genes: cthe:Chro_2389

9. Noradrenaline Oxidase, EC 1.4.3.4
   Arterenol + H2O + O2 -> NH3 + H2O2 + 3,4-Dihydroxymandelaldehyde  (cytosol)
   Genes: cthe:Chro_2389

10. 3-Fumarylpyruvate Fumarylhydrolase, EC 3.7.1.-, 3.7.1.20, 3.7.1.5
   3-Fumarylpyruvate + H2O -> Pyruvate + H+ + Fumarate  (cytosol)
   Genes: bha:BH2000

11. rxn01203, EC 4.1.2.-
   Pyruvate + 4-Oxobutanoate <-> 2,4-Dihydroxyhept-2-enedioate  (cytosol)
   Genes: mvz:myaer102_12110

Genes: awo:Awo_c17360, tpe:Tpen_1516, bxe:Bxe_C1266, caby:Cabys_569, lbj:LBJ_2359, lil:LA_0325, mvz:myaer102_12110, lbj:LBJ_0332, cthe:Chro_2389, bha:BH2000